AGORA2 Bacillus cereus VD131: Xenobiotics metabolism
Organism: Bacillus cereus VD131
40 reactions and 48 genes.

1. alcophosphamide:NAD+ oxidoreductase (APOR)
   Aldophosphamide + H+ + NADH <=> Alcophosphamide + NAD+  (cytosol)
   Genes: WP_000645249.1 or WP_016108523.1 or IIS_RS16905 or IIS_RS27690 or IIS_RS18845 or WP_001215023.1 or WP_016107863.1

2. benzene-1,4-dicarboxylate, NADH:oxygen oxidoreductase (BDCOR)
   1,4-Benzenedicarboxylic acid + H+ + NADH + O2 => (3S,4R)-3,4-Dihydroxycyclohexa-1,5-diene-1,4-dicarboxylate + NAD+  (cytosol)
   Genes: WP_000947322.1

3. 2-carboxybenzaldehyde dehydrogenase (CBZALDDH)
   H2O + NAD+ + o-Formylbenzoic acid <=> 2 H+ + NADH + Phthalate  (cytosol)
   Genes: WP_000414844.1 or WP_016108382.1 or IIS_RS17680 or IIS_RS24420

4. Cyclohexylamine:oxygen oxidoreductase (deaminating) (CHAOR)
   Cyclohexylamine + H2O + O2 => Cyclohexanone + Hydrogen peroxide + Ammonium  (cytosol)
   Genes: IIS_RS27995 or WP_001138523.1

5. cyclohexane-1,2-dione acylhydrolase (decyclizing) (CHDAH)
   6-Oxohexanoate + H+ <=> Cyclohexan-1,2-dione + H2O  (cytosol)
   Genes: IIS_RS06075 or WP_016107392.1

6. Acetyl-CoA:chloramphenicol O3-acetyltransferase (CHLAT)
   Acetyl-CoA + Chloramphenicol <=> Chloramphenicol 3-acetate + CoA  (cytosol)
   Genes: IIS_RS29555 or WP_001167600.1

7. cis-3-Chloro-2-propene-1-ol:NAD+ oxidoreductase (CLPOR)
   cis-3-Chloro-2-propene-1-ol + NAD+ <=> cis-3-Chloroallyl aldehyde + H+ + NADH  (cytosol)
   Genes: WP_000645249.1 or WP_016108523.1 or IIS_RS16905 or IIS_RS27690 or WP_001215023.1 or WP_016107863.1 or IIS_RS18845

8. Cyromazine hydrolase (CMZNH)
   Cyclopropylmelamine + H2O + H+ <=> N-Cyclopropylammeline + Ammonium  (cytosol)
   Genes: IIS_RS27465

9. N-Cyclopropylammeline Hydrolase (CPAMLNH)
   N-Cyclopropylammeline + H2O + H+ <=> N-Cyclopropylammelide + Ammonium  (cytosol)
   Genes: IIS_RS27465

10. N-Cyclopropylammelide Hydrolase (CPALDH)
   N-Cyclopropylammelide + H2O + H+ <=> Cyanuric acid + Cyclopropylamine  (cytosol)
   Genes: IIS_RS27465

11. Cephalosporin-C acetylhdrolase (CSPRNAH)
   Cephalosporin C + H2O <=> Acetate + Deacetylcephalosporin C + H+  (cytosol)
   Genes: WP_000758850.1

12. Malonyl-CoA:3,4-dichloroaniline N-malonyltransferase (DCAMT)
   3,4-Dichloroaniline + Malonyl-CoA <=> N-(3,4-Dichlorophenyl)-malonamate + CoA  (cytosol)
   Genes: WP_016108551.1 or IIS_RS22725

13. Dichloromethane chloride-lyase (chloride-hydrolysing) (DCMTHCL)
   Dichloromethane + H2O <=> 2 Hydrochloric Acid + formaldehyde  (cytosol)
   Genes: IIS_RS11910

14. formaldehyde:NAD+ oxidoreductase (mycothiol-formylating) (FALDOR)
   formaldehyde + Mycothiol + NAD+ <=> H+ + NADH + S-Formylmycothiol  (cytosol)
   Genes: WP_016108382.1 or WP_000414844.1 or IIS_RS24420 or IIS_RS17680

15. 5,6-dihydro-5-fluorouracil amidohydrolase (DHFUAH)
   5,6-Dihydro-5-fluorouracil + H2O <=> alpha-Fluoro-beta-ureidopropionic acid + H+  (cytosol)
   Genes: IIS_RS22475 or IIS_RS16765 or IIS_RS19190

16. 5-deoxy-5-fluorocytidine aminohydrolase (DOFCAH)
   5-Deoxy-5-fluorocytidine + H2O + H+ <=> 5-Deoxy-5-fluorouridine + Ammonium  (cytosol)
   Genes: IIS_RS26735

17. S-adenosyl-L-methionine:erythromycin-D 3-O-methyltransferase (EMCNDMT)
   S-Adenosyl-L-homocysteine + Erythromycin B + H+ <=> S-Adenosyl-L-methionine + Erythromycin D  (cytosol)
   Genes: WP_016108015.1 or IIS_RS11960

18. S-adenosyl-L-methionine:erythromycin-C 3-O-methyltransferase (EMCNMT)
   S-Adenosyl-L-homocysteine + Erythromycin A + H+ <=> S-Adenosyl-L-methionine + Erythromycin C  (cytosol)
   Genes: IIS_RS11960 or WP_016108015.1

19. ATP:5-fluorodeoxyuridine 5-phosphotransferase (FDOUPT)
   5-Fluorodeoxyuridine + ATP <=> 5-Fluorodeoxyuridine monophosphate + ADP  (cytosol)
   Genes: WP_000380522.1

20. 5-fluorouridine monophosphate:diphosphate phospho-alpha-D-ribosyl-transferase (FUMNPRT)
   5-Fluorouracil + H+ + 5-Phospho-alpha-D-ribose 1-diphosphate <=> 5-Fluorouridine monophosphate + Diphosphate  (cytosol)
   Genes: WP_000879031.1 or IIS_RS06460

21. ATP:guanidinoethyyl-methyl-phosphate phosphotransferase (GEMPPT)
   ATP + Guanidinoethyl methyl phosphate <=> ADP + H+ + N-Phosphoguanidinoethyl methyl phosphate  (cytosol)
   Genes: IIS_RS25690

22. 2-hydroxybiphenyl-2-sulfinate sulfohydrolase (HBPSSH)
   H2O + 2-(2-Hydroxyphenyl)benzenesulfinate <=> 2-Hydroxybiphenyl + H+ + Sulfite  (cytosol)
   Genes: WP_000415210.1 or IIS_RS25795

23. Trichloroethanol:NAD+ Oxidoreductase (HMR_7038), EC 1.1.1.1
   Chloral Hydrate + H+ + NADH => Trichloroethanol + H2O + NAD+  (cytosol)
   Genes: IIS_RS16905 or IIS_RS27690 or WP_016107863.1 or WP_001215023.1 or IIS_RS18845 or WP_000645249.1 or WP_016108523.1

24. 4-Hydroxymethylsalicylaldehyde: NAD+ Oxidoreductase (HMSALDOR)
   2-Hydroxy-4-hydroxymethyl-benzaldehyde + H2O + NAD+ <=> 4-Hydroxymethylsalicylate + 2 H+ + NADH  (cytosol)
   Genes: WP_000414844.1 or WP_016108382.1 or IIS_RS17680 or IIS_RS24420

25. 1-Hydroxy-2-naphthaldehyde: NAD+ Oxidoreductase (HNALDOR)
   1-Hydroxy-2-naphthaldehyde + H2O + NAD+ <=> 1-Hydroxy-2-naphthoate + 2 H+ + NADH  (cytosol)
   Genes: IIS_RS17680 or IIS_RS24420 or WP_000414844.1 or WP_016108382.1

26. 4-hydroxy-5-phenyltetrahydro-1,3-oxazin-2-one:NAD+ oxidoreductase (HPTHOOR)
   4-Hydroxy-5-phenyltetrahydro-1,3-oxazin-2-one + NAD+ <=> 5-Phenyl-1,3-oxazinane-2,4-dione + H+ + NADH  (cytosol)
   Genes: WP_016107863.1 or WP_001215023.1 or IIS_RS18845 or IIS_RS27690 or IIS_RS16905 or WP_016108523.1 or WP_000645249.1

27. Isopenicillin N epimerase?è (IPNE)
   Isopenicillin N <=> Penicillin N  (cytosol)
   Genes: WP_001025533.1 or WP_016108577.1 or WP_000868664.1

28. ATP:5-methyldeoxycytidine-5-phosphate phosphotransferase (MDOCPPT)
   ATP + Deoxy-5-methylcytidylate <=> 5-Methyldeoxycytidine diphosphate + ADP  (cytosol)
   Genes: WP_000042662.1 or WP_001248057.1

29. 3-Methylsalicylaldehyde: NAD+ Oxidoreductase (MSALDOR)
   H2O + 2-Hydroxy-3-methylbenzaldehyde + NAD+ <=> 3-Methylsalicylate + 2 H+ + NADH  (cytosol)
   Genes: IIS_RS17680 or IIS_RS24420 or WP_000414844.1 or WP_016108382.1

30. 1-Naphthaldehyde: NAD+ Oxidoreductase (NPTHALDOR)
   1-Naphthaldehyde + H2O + NAD+ <=> alpha-Naphthoic acid + 2 H+ + NADH  (cytosol)
   Genes: IIS_RS17680 or IIS_RS24420 or WP_000414844.1 or WP_016108382.1

31. 2-Naphthaldehyde: NAD+ Oxidoreductase (NPTHLTOR)
   2-Naphthaldehyde + H2O + NAD+ <=> beta-Naphthoic acid + 2 H+ + NADH  (cytosol)
   Genes: IIS_RS17680 or IIS_RS24420 or WP_000414844.1 or WP_016108382.1

32. Penicillin hydrolase (PCNH)
   H2O + Penicillin <=> H+ + Penicilloic acid  (cytosol)
   Genes: IIS_RS19190 or IIS_RS16765 or IIS_RS22475

33. Penicillin G Hydrolase (PNCLNH)
   H2O + Penicillin G => Benzylpenicilloic acid + H+  (cytosol)
   Genes: IIS_RS19190 or IIS_RS16765 or IIS_RS22475

34. Paraoxon Hydrolase (POXNH)
   H2O + Paraoxon <=> 4-nitrophenolate + Diethylphosphoric acid + H+  (cytosol)
   Genes: WP_000687390.1 or IIS_RS12545

35. Parathion Hydrolase (PTHNH)
   H2O + Parathion <=> 4-nitrophenolate + Diethylthiophosphoric acid + H+  (cytosol)
   Genes: WP_000687390.1 or IIS_RS12545

36. 2-phenyl-1,3-propanediol monocarbamate:NAD+ oxidoreductase (PPDMCOR)
   2-Phenyl-1,3-propanediol monocarbamate + NAD+ <=> 3-Carbamoyl-2-phenylpropionaldehyde + H+ + NADH  (cytosol)
   Genes: WP_016108523.1 or WP_000645249.1 or IIS_RS18845 or WP_016107863.1 or WP_001215023.1 or IIS_RS16905 or IIS_RS27690

37. ATP:streptomycin 6-phosphotransferase (SMCNPT)
   ATP + Streptomycin <=> ADP + Streptomycin 6-phosphate  (cytosol)
   Genes: IIS_RS05200 or IIS_RS05195

38. trans-3-Chloro-2-propene-1-ol:NAD+ oxidoreductase (TCLPOR)
   NAD+ + trans-3-Chloro-2-propene-1-ol <=> H+ + NADH + trans-3-Chloroallyl aldehyde  (cytosol)
   Genes: WP_000645249.1 or WP_016108523.1 or IIS_RS27690 or IIS_RS16905 or WP_001215023.1 or WP_016107863.1 or IIS_RS18845

39. 6-thioinosine 5-monophosphate:NAD+ oxidoreductase (TIMNPOR)
   6-Thioinosine 5-monophosphate + H2O + NAD+ <=> 6-Thioxanthine 5-monophosphate + H+ + NADH  (cytosol)
   Genes: WP_016107343.1

40. ATP:viomycin O-phosphotransferase (VMCNPT)
   ATP + Viomycin <=> ADP + H+ + O-Phosphoviomycin  (cytosol)
   Genes: WP_000977668.1 or WP_000715513.1 or IIS_RS27345

Genes: WP_000645249.1, WP_016108523.1, IIS_RS16905, IIS_RS27690, IIS_RS18845, WP_001215023.1, WP_016107863.1, WP_000947322.1, WP_000414844.1, WP_016108382.1, IIS_RS17680, IIS_RS24420, IIS_RS27995, WP_001138523.1, IIS_RS06075, WP_016107392.1, IIS_RS29555, WP_001167600.1, IIS_RS27465, WP_000758850.1, WP_016108551.1, IIS_RS22725, IIS_RS11910, IIS_RS22475, IIS_RS16765, IIS_RS19190, IIS_RS26735, WP_016108015.1, IIS_RS11960, WP_000380522.1, WP_000879031.1, IIS_RS06460, IIS_RS25690, WP_000415210.1, IIS_RS25795, WP_001025533.1, WP_016108577.1, WP_000868664.1, WP_000042662.1, WP_001248057.1, WP_000687390.1, IIS_RS12545, IIS_RS05200, IIS_RS05195, WP_016107343.1, WP_000977668.1, WP_000715513.1, IIS_RS27345